Glycine, serine and threonine metabolism in Bacillus cereus subsp. cytotoxis (strain NVH 391-98)
Subsystem of Path2Models BMID000000141238, a genome-scale metabolic model of Bacillus cereus subsp. cytotoxis (strain NVH 391-98). It holds 32 reactions and 56 genes.
The model assigns no subsystems; reactions are grouped by the KEGG pathway of their KEGG reaction, so a group may be only a fragment of its pathway. Arrows are two-way because the pipeline did not curate directions.

1. ATP:L-aspartate 4-phosphotransferase (MNXR861_i), EC 2.7.2.4
   ATP + L-aspartate(1-) <-> 4-phosphonato-L-aspartic acid(2-) + ADP  (intracellular)
   Genes: BCER98_RS07535 [Bcer98_1430] or dapG [Bcer98_2452] or MetaCyc_GH2A_1543_MONOMER or MetaCyc_GH2A_2560_MONOMER

2. L-Aspartate-4-semialdehyde:NADP+ oxidoreductase (phosphorylating) (MNXR832_i), EC 1.2.1.11
   H(+) + 4-phosphonato-L-aspartic acid(2-) + NADPH <-> L-aspartate 4-semialdehyde + NADP(+) + phosphate  (intracellular)
   Genes: asd [Bcer98_2453] or MetaCyc_GH2A_2561_MONOMER

3. L-Homoserine:NAD+ oxidoreductase (MNXR3044_i), EC 1.1.1.3
   H(+) + NADH(2-) + L-aspartate 4-semialdehyde <-> L-homoserine zwitterion + NAD(+)  (intracellular)
   Genes: BCER98_RS07845 [Bcer98_1496] or BCER98_RS19750 [Bcer98_3923]

4. ATP:L-homoserine O-phosphotransferase (MNXR3047_i), EC 2.7.1.39
   H(+) + O-phosphonato-L-homoserine(2-) + ADP <-> ATP + L-homoserine zwitterion  (intracellular)
   Genes: thrB [Bcer98_1498] or MetaCyc_GH2A_1611_MONOMER

5. L-homoserine:NADP+ oxidoreductase (MNXR3045_i), EC 1.1.1.3
   H(+) + L-aspartate 4-semialdehyde + NADPH <-> L-homoserine zwitterion + NADP(+)  (intracellular)
   Genes: BCER98_RS07845 [Bcer98_1496] or BCER98_RS19750 [Bcer98_3923] or MetaCyc_GH2A_1609_MONOMER or MetaCyc_GH2A_4057_MONOMER

6. p-Cumic alcohol:NADP+ oxidoreductase (MNXR947_i), EC 1.2.1.8
   H2O + betaine aldehyde + NADP(+) <-> 2 H(+) + betaine + NADPH  (intracellular)
   Genes: betB [Bcer98_1476]

7. p-cumic alcohol:NAD+ oxidoreductase (MNXR946_i), EC 1.2.1.3, 1.2.1.8
   H2O + betaine aldehyde + NAD(+) <-> 2 H(+) + NADH(2-) + betaine  (intracellular)
   Genes: betB [Bcer98_1476] or MetaCyc_GH2A_1589_MONOMER

8. Trimethylaminoacetate:L-homosysteine S-methyltransferase (MNXR949_i), EC 2.1.1.5
   homocysteine zwitterion + betaine <-> N,N-dimethylglycine zwitterion + L-methionine zwitterion  (intracellular)
   Genes: metE [Bcer98_2704] or metH [Bcer98_2983] or BCER98_RS15050 [Bcer98_2984]

9. 3-Phospho-D-glycerate:NAD+ 2-oxidoreductase (MNXR4184_i), EC 1.1.1.95
   H(+) + NADH(2-) + 3-phospho-hydroxypyruvate <-> 3-phospho-D-glycerate + NAD(+)  (intracellular)
   Genes: BCER98_RS10655 [Bcer98_2085] or MetaCyc_GH2A_2196_MONOMER

10. 2-Phospho-D-glycerate 2,3-phosphomutase (MNXR4195_i), EC 5.4.2.1, 5.4.2.4
   3-phospho-D-glycerate <-> 2-phospho-D-glycerate  (intracellular)
   Genes: gpmA [Bcer98_1794] or gpmI [Bcer98_3679] or MetaCyc_GH2A_2745_MONOMER or MetaCyc_GH2A_1907_MONOMER or MetaCyc_GH2A_3814_MONOMER

11. ATP:(R)-glycerate 3-phosphotransferase (MNXR2756_i), EC 2.7.1.31
   H(+) + 3-phospho-D-glycerate + ADP <-> D-glycerate + ATP  (intracellular)
   Genes: BCER98_RS00930 [Bcer98_0146] or MetaCyc_GH2A_187_MONOMER

12. D-Glycerate:NAD+ 2-oxidoreductase (MNXR2769_i), EC 1.1.1.26, 1.1.1.29, 1.1.1.79, 1.1.1.81
   H(+) + NADH(2-) + 3-hydroxypyruvate <-> D-glycerate + NAD(+)  (intracellular)
   Genes: MetaCyc_GH2A_1249_MONOMER

13. dihydrolipoylprotein:NAD+ oxidoreductase (MNXR2572_i), EC 1.8.1.4
   H(+) + NADH(2-) + lipoylprotein <-> dihydrolipoylprotein + NAD(+)  (intracellular)
   Genes: lpdA [Bcer98_2671] or lpdA [Bcer98_2857]

14. S-aminomethyldihydrolipoylprotein:(6S)-tetrahydrofolate aminomethyltransferase (ammonia-forming) (MNXR55550_i), EC 2.1.2.10
   NH4(+) + dihydrolipoylprotein + (6R)-5,10-methylenetetrahydrofolate <-> (6S)-5,6,7,8-tetrahydrofolate + S(8)-aminomethyldihydrolipoylprotein  (intracellular)
   Genes: gcvT [Bcer98_2915] or glyA [Bcer98_3835]

15. glycine:lipoylprotein oxidoreductase (decarboxylating and acceptor-aminomethylating) (MNXR55549_i), EC 1.4.4.2
   CO(2) + S(8)-aminomethyldihydrolipoylprotein <-> glycine + lipoylprotein  (intracellular)
   Genes: gcvPB [Bcer98_2913] or gcvPA [Bcer98_2914]

16. 5,10-Methylenetetrahydrofolate:glycine hydroxymethyltransferase (MNXR2619_i), EC 2.1.2.1
   (6R)-5,10-methylenetetrahydrofolate + H2O + glycine <-> L-serine + (6S)-5,6,7,8-tetrahydrofolate  (intracellular)
   Genes: glyA [Bcer98_3835] or gcvT [Bcer98_2915] or MetaCyc_GH2A_3970_MONOMER

17. L-serine ammonia-lyase (MNXR4812_i), EC 4.2.1.13, 4.3.1.15, 4.3.1.17, 4.3.1.19
   NH4(+) + pyruvate <-> L-serine  (intracellular)
   Genes: sdaAA [Bcer98_2834] or sdaAB [Bcer98_2835] or ilvA [Bcer98_1447] or MetaCyc_GH2A_2942_MONOMER or MetaCyc_GH2A_2943_MONOMER

18. CDP-diacylglycerol:L-serine 3-phosphatidyltransferase (MNXR58187_i), EC 2.7.8.8
   H(+) + CMP + 3-sn-phosphatidyl-L-serine <-> a CDP-diacylglycerol + L-serine  (intracellular)
   Genes: pssA [Bcer98_1138] or MetaCyc_GH2A_1250_MONOMER

19. L-Serine:glyoxylate aminotransferase (MNXR5465_i), EC 2.6.1.45
   L-serine + glyoxylate <-> glycine + 3-hydroxypyruvate  (intracellular)
   Genes: glyA [Bcer98_3835]

20. Acetyl-CoA:glycine C-acetyltransferase (MNXR2743_i), EC 2.3.1.29, 2.3.1.37
   H(+) + CoA + L-2-amino-3-oxobutanoate <-> acetyl-CoA(4-) + glycine  (intracellular)
   Genes: BCER98_RS03025 [Bcer98_0533] or MetaCyc_GH2A_621_MONOMER

21. glycine:oxygen oxidoreductase (deaminating) (MNXR2774_i), EC 1.4.3.19, 1.4.3.3
   H2O + glycine + dioxygen <-> NH4(+) + hydrogen peroxide + glyoxylate  (intracellular)
   Genes: MetaCyc_GH2A_728_MONOMER

22. L-threonine ammonia-lyase (2-oxobutanoate-forming) (MNXR5058_i), EC 4.3.1.19
   NH4(+) + 2-oxobutanoate <-> L-threonine zwitterion  (intracellular)
   Genes: ilvA [Bcer98_1447] or MetaCyc_GH2A_1560_MONOMER

23. O-phospho-L-homoserine phosphate-lyase (adding water;L-threonine-forming) (MNXR5064_i), EC 4.2.3.1, 4.2.99.2
   O-phosphonato-L-homoserine(2-) + H2O <-> L-threonine zwitterion + phosphate  (intracellular)
   Genes: thrC [Bcer98_1497] or MetaCyc_GH2A_1610_MONOMER

24. L-threonine:NAD+ oxidoreductase (MNXR5057_i), EC 1.1.1.103
   2 H(+) + NADH(2-) + L-2-amino-3-oxobutanoate <-> L-threonine zwitterion + NAD(+)  (intracellular)
   Genes: MetaCyc_GH2A_622_MONOMER

25. R08557 (MNXR1151_i), EC 1.1.1.-, 1.1.1.1, 1.1.99.1
   H(+) + NADH(2-) + betaine aldehyde <-> NAD(+) + choline  (intracellular)
   Genes: BCER98_RS07755 [Bcer98_1477] or MetaCyc_GH2A_1590_MONOMER

26. R08558 (MNXR18214_i), EC 1.1.1.-, 1.1.1.1
   H(+) + betaine aldehyde + NADPH <-> NADP(+) + choline  (intracellular)
   Genes: BCER98_RS07755 [Bcer98_1477]

27. D-serine ammonia-lyase (MNXR4811_i), EC 4.3.1.18
   NH4(+) + pyruvate <-> D-serine zwitterion  (intracellular)
   Genes: BCER98_RS10340 [Bcer98_2017] or MetaCyc_GH2A_2129_MONOMER

28. aminoacetone:oxygen oxidoreductase(deaminating) (MNXR314_i), EC 1.4.3.21, 1.4.3.4
   NH4(+) + hydrogen peroxide + methylglyoxal <-> ammonioacetone + H2O + dioxygen  (intracellular)

29. L-cystathionine cysteine-lyase (deaminating; 2-oxobutanoate-forming) (MNXR1358_i), EC 4.4.1.1
   H2O + L-cystathionine dizwitterion <-> NH4(+) + 2-oxobutanoate + L-cysteine zwitterion  (intracellular)
   Genes: MetaCyc_GH2A_3436_MONOMER

30. L-serine hydro-lyase (adding homocysteine; L-cystathionine-forming) (MNXR1363_i), EC 4.2.1.22
   H2O + L-cystathionine dizwitterion <-> homocysteine zwitterion + L-serine  (intracellular)
   Genes: MetaCyc_GH2A_77_MONOMER or MetaCyc_GH2A_1551_MONOMER

31. O-phospho-L-serine phosphohydrolase (MNXR4486_i), EC 3.1.3.2, 3.1.3.26, 3.1.3.3, 3.1.3.8
   H2O + O-phospho-L-serine <-> L-serine + phosphate  (intracellular)

32. 3-Phosphoserine:2-oxoglutarate aminotransferase (MNXR32268_i), EC 2.6.1.52
   2-oxoglutarate + O-phospho-L-serine <-> 3-phospho-hydroxypyruvate + L-glutamate  (intracellular)
   Genes: serC [Bcer98_2086] or MetaCyc_GH2A_2197_MONOMER

Genes: gpmA, gpmI, MetaCyc_GH2A_2745_MONOMER, MetaCyc_GH2A_1907_MONOMER, MetaCyc_GH2A_3814_MONOMER, betB, MetaCyc_GH2A_1589_MONOMER, BCER98_RS00930, MetaCyc_GH2A_187_MONOMER, BCER98_RS10655, MetaCyc_GH2A_2196_MONOMER, BCER98_RS07535, dapG, MetaCyc_GH2A_1543_MONOMER, MetaCyc_GH2A_2560_MONOMER, serC, MetaCyc_GH2A_2197_MONOMER, glyA, gcvT, MetaCyc_GH2A_3970_MONOMER, ilvA, MetaCyc_GH2A_1560_MONOMER, thrC, MetaCyc_GH2A_1610_MONOMER, BCER98_RS03025, MetaCyc_GH2A_621_MONOMER, asd, MetaCyc_GH2A_2561_MONOMER, sdaAA, sdaAB, MetaCyc_GH2A_2942_MONOMER, MetaCyc_GH2A_2943_MONOMER, thrB, MetaCyc_GH2A_1611_MONOMER, gcvPB, gcvPA, BCER98_RS07845, BCER98_RS19750, MetaCyc_GH2A_1609_MONOMER, MetaCyc_GH2A_4057_MONOMER, BCER98_RS10340, MetaCyc_GH2A_2129_MONOMER, lpdA, BCER98_RS07755, MetaCyc_GH2A_1590_MONOMER, pssA, MetaCyc_GH2A_1250_MONOMER, metE, metH, BCER98_RS15050, MetaCyc_GH2A_3436_MONOMER, MetaCyc_GH2A_77_MONOMER, MetaCyc_GH2A_1551_MONOMER, MetaCyc_GH2A_728_MONOMER, MetaCyc_GH2A_1249_MONOMER, MetaCyc_GH2A_622_MONOMER